One subsystem of AGORA2 Staphylococcus aureus A6300, a genome-scale metabolic model of Staphylococcus aureus A6300, version 2.01: 6 reactions and 4 genes.

1. (5-Glutamyl)-peptide:amino-acid 5-glutamyltransferase, EC 2.3.2.2
   L-3-Cyanoalanine + L-glutamate + H+ <-> gamma-Glutamyl-beta-cyanoalanine + H2O  (cytosol)
   Genes: SAIG_RS15270
   MetaNetX MNXR74185

2. (5-Glutamyl)-peptide:amino-acid 5-glutamyltransferase, EC 2.3.2.2
   L-3-Cyanoalanine + L-glutamate + 2 H+ -> gamma-Glutamyl-3-aminopropiononitrile + CO2 + H2O  (cytosol)
   Genes: SAIG_RS15270
   MetaNetX MNXR79647

3. Alanyl Aminopeptidase (Cys-Gly), EC 3.4.11.1, 3.4.11.2, 3.4.11.23, 3.4.13.-, 3.4.13.18
   L-cysteinylglycine + H2O -> L-cysteine + Glycine  (cytosol)
   Genes: SAIG_RS06675 or SAIG_RS16140 or SAIG_RS13850
   Rhea 28786; KEGG R00899; MetaNetX MNXR95828

4. Gamma-Glutamylcysteine Synthetase, EC 6.3.2.2
   ATP + L-cysteine + L-glutamate -> ADP + gamma-L-Glutamyl-L-cysteine + H+ + phosphate  (cytosol)
   Rhea 13288; KEGG R00894; MetaNetX MNXR100074

5. Glutathione Synthetase, EC 6.3.2.3
   ATP + gamma-L-Glutamyl-L-cysteine + Glycine -> ADP + Reduced glutathione + H+ + phosphate  (cytosol)
   Rhea 13560; KEGG R00497; MetaNetX MNXR100450

6. Gamma-glutamyltransferase, EC 2.3.2.2
   L-cysteinylglycine + L-glutamate -> Reduced glutathione + H2O  (cytosol)
   Genes: SAIG_RS15270
   MetaNetX MNXR31648

Genes: SAIG_RS15270, SAIG_RS06675, SAIG_RS16140, SAIG_RS13850

Subsystem: Glutathione metabolism